Vitamin B6 metabolism in Staphylococcus aureus (strain Newman)
Subsystem of Path2Models BMID000000141319, a genome-scale metabolic model of Staphylococcus aureus (strain Newman). It holds 8 reactions and 4 genes.
The model assigns no subsystems; reactions are grouped by the KEGG pathway of their KEGG reaction, so a group may be only a fragment of its pathway. Arrows are two-way because the pipeline did not curate directions.

reaction | equation | compartment | EC | gene rule | PMID
MNXR4534_i: ATP:pyridoxal 5'-phosphotransferase | H(+) + pyridoxamine 5'-phosphate(1-) + ADP ⇌ ATP + pyridoxaminium(1+) | intracellular | 2.7.1.35 | NWMN_0543 | -
MNXR3064_i: pyridoxamine-5'-phosphate phosphohydrolase | H2O + pyridoxamine 5'-phosphate(1-) ⇌ pyridoxaminium(1+) + phosphate | intracellular | 3.1.3.74 | NWMN_0543 | -
MNXR4539_i: ATP:pyridoxine 5'-phosphotransferase | H(+) + pyridoxine 5'-phosphate(2-) + ADP ⇌ ATP + pyridoxine | intracellular | 2.7.1.-, 2.7.1.35 | NWMN_0543 | -
MNXR4141_i: pyridoxine-5'-phosphate phosphohydrolase | H2O + pyridoxine 5'-phosphate(2-) ⇌ pyridoxine + phosphate | intracellular | 3.1.3.74 | NWMN_0543 | -
MNXR239_i: O-Phospho-4-hydroxy-L-threonine phospho-lyase (adding water) | H2O + 4-(phosphonooxy)-L-threonine ⇌ 4-hydroxy-L-threonine + phosphate | intracellular | 4.2.3.1 | NWMN_1241 | -
MNXR60414_i: Pyridoxal 5-phosphate synthase | H(+) + pyridoxal 5'-phosphate + 3 H2O + L-glutamate + phosphate ⇌ D-ribulose 5-phosphate(2-) + L-glutamine zwitterion + D-glyceraldehyde 3-phosphate | intracellular | 4.3.3.6 | NWMN_0482 or NWMN_0481 | -
MNXR4538_i: ATP:pyridoxal 5'-phosphotransferase | H(+) + pyridoxal 5'-phosphate + ADP ⇌ ATP + pyridoxal | intracellular | 2.7.1.35 | NWMN_0543 | -
MNXR4543_i: pyridoxal-5'-phosphate phosphohydrolase | pyridoxal + phosphate ⇌ pyridoxal 5'-phosphate + H2O | intracellular | 3.1.3.74 | NWMN_0543 | -

Genes: NWMN_0482, NWMN_0481, NWMN_0543, NWMN_1241